One subsystem of AGORA2 Eubacterium rectale M104 1, a genome-scale metabolic model of Eubacterium rectale M104 1, version 2.01: 8 reactions and 6 genes.

1. glucuronate isomerase (D-glucuronate), EC 5.3.1.12
   D-glucuronate ⇌ D-Fructuronate  (cytosol)
   Genes: 657317.3.peg.1623

2. Mannonate oxidoreductase, EC 1.1.1.57
   D-Mannonate + NAD+ ⇌ D-Fructuronate + H+ + NADH  (cytosol)
   Genes: 657317.3.peg.1626

3. glucuronate isomerase (D-galacturonate), EC 5.3.1.12
   D-Galacturonate ⇌ D-Tagaturonate  (cytosol)
   Genes: 657317.3.peg.1623

4. D-mannonate hydrolyase, EC 4.2.1.8
   D-Mannonate → 2-Dehydro-3-deoxy-D-gluconate + H2O  (cytosol)
   Genes: 657317.3.peg.1627

5. 2-dehydro-3-deoxygluconokinase, EC 2.7.1.178, 2.7.1.45
   2-Dehydro-3-deoxy-D-gluconate + ATP → 2-Dehydro-3-deoxy-D-gluconate 6-phosphate + ADP + H+  (cytosol)
   Genes: 657317.3.peg.1622

6. L-ribulose-5-phosphate 3-epimerase, EC 5.1.3.22, 5.-.-.-
   L-Ribulose 5-phosphate ⇌ L-Xylulose 5-phosphate  (cytosol)
   Genes: 657317.3.1284_38.peg

7. L-ribulose-phosphate 4-epimerase, EC 5.1.3.4
   L-Ribulose 5-phosphate ⇌ D-xylulose 5-phosphate(2-)  (cytosol)
   Genes: 657317.3.peg.3042

8. xylose isomerase, EC 5.3.1.5
   aldehydo-D-xylose ⇌ D-xylulose  (cytosol)

Subsystem: Pentose and glucuronate interconversions